Sulfur metabolism in Cupriavidus gilardii CR3
Subsystem of KBase model GCF_001281465.1, a genome-scale metabolic model of Cupriavidus gilardii CR3. It holds 4 reactions and 4 genes.
The model file names no subsystems; reactions are grouped by the subsystem or pathway that their identifiers have in BiGG, VMH, KEGG or MetaCyc, so a group may be only a fragment of its pathway.

reaction | equation | compartment | EC | gene rule | PMID
rxn05256_c0: AMP,sulfite:thioredoxin-disulfide oxidoreductase(adenosine-5'-phosphosulfate-forming) | APS + trdrd => AMP + H+ + Sulfite + trdox | cytosol | 1.8.4.10 | CR3_RS11700 | -
rxn00623_c0: hydrogen-sulfide:NADP+ oxidoreductase | 3 H2O + 3 NADP + H2S <=> 3 NADPH + 3 H+ + Sulfite | cytosol | 1.8.1.2, 1.8.2.2 | CR3_RS11710 | -
rxn05239_c0: adenosine 3',5'-bisphosphate,sulfite:oxidized-thioredoxin oxidoreductase (3'-phosphoadenosine-5'-phosphosulfate -forming) | 3-phosphoadenylylsulfate + trdrd => Adenosine 3-5-bisphosphate + H+ + Sulfite + trdox | cytosol | 1.8.4.8 | CR3_RS11700 | -
rxn08468_c0: FMNH2-dependent monooxygenase (methanesulfonate) | O2 + FMNH2 + methanesulfonate => H2O + FMN + Formaldehyde + H+ + Sulfite | cytosol | 1.14.14.34 | CR3_RS19195 and CR3_RS21280 | -

Genes: CR3_RS11700, CR3_RS19195, CR3_RS21280, CR3_RS11710